Organism: Mus musculus
Category: Metabolite Pathway / Metabolic

Summary:
A triglyceride (TG, triacylglycerol, TAG, or triacylglyceride) is an ester derived from glycerol and three fatty acids. Triglycerides are the main constituents of body fat in humans and other animals, as well as vegetable fat. They are also present in the blood to enable the bidirectional transference of adipose fat and blood glucose from the liver, and are a major component of human skin oils. (Wikipedia) De novo biosynthesis of triglycerides is also known as the phosphatidic acid pathway, and it is mainly associated with the liver and adipose tissue. All membrane-localized enzymes are coloured dark green in the image. First, dihydroxyacetone phosphate (or glycerone phosphate) from glycolysis is used by the cytosolic enzyme glycerol-3-phosphate dehydrogenase [NAD(+)] to synthesize sn-glycerol 3-phosphate. Second, the mitochondrial outer membrane enzyme glycerol-3-phosphate acyltransferase esterifies an acyl-group to the sn-1 position of sn-glycerol 3-phosphate to form 1-acyl-sn-glycerol 3-phosphate (lysophosphatidic acid or LPA). The next three steps are localized to the endoplasmic reticulum membrane. The enzyme 1-acyl-sn-glycerol-3-phosphate acyltransferase converts LPA into phosphatidic acid (1,2-diacyl-sn-glycerol 3-phosphate) by esterifying an acyl-group to the sn-2 position of the glycerol backbone. Next, magnesium-dependent phosphatidate phosphatase catalyzes the conversion of phosphatidic acid into diacylglycerol. Last, the enzyme diacylglycerol O-acyltransferase synthesizes triacylglycerol from diacylglycerol and a fatty acyl-CoA.

Proteins:
Glycerol-3-phosphate dehydrogenase [NAD(+)], cytoplasmic (Gpd1, P13707); Glycerol-3-phosphate dehydrogenase [NAD(+)], cytoplasmic (Gpd1, Q5DTS5); Glycerol-3-phosphate acyltransferase; 1-acyl-sn-glycerol-3-phosphate acyltransferase

Genes in the diagram:
Gpam, Agpat1, Lpin1, Dgat1

Metabolites:
Arachidonyl-CoA; Coenzyme A; DG(18:3(6Z,9Z,12Z)/22:2(13Z,16Z)/0:0); Dihydroxyacetone phosphate; Docosadienoyl-CoA; Glycerol 3-phosphate; Hydrogen Ion; LysoPA(18:3(6Z,9Z,12Z)/0:0); NAD; NADH; PA(18:3(6Z,9Z,12Z)/22:2(13Z,16Z)); Phosphate; TG(18:3(6Z,9Z,12Z)/22:2(13Z,16Z)/20:4(5Z,8Z,11Z,14Z)); Water; γ-Linolenoyl-CoA

Reactions among these elements:
1. Dihydroxyacetone phosphate + NADH => Glycerol 3-phosphate + NAD; catalyst: Glycerol-3-phosphate dehydrogenase [NAD(+)], cytoplasmic (Gpd1)
2. γ-Linolenoyl-CoA + Glycerol 3-phosphate => Coenzyme A + LysoPA(18:3(6Z,9Z,12Z)/0:0); catalyst: Glycerol-3-phosphate acyltransferase (Gpam)
3. LysoPA(18:3(6Z,9Z,12Z)/0:0) + Docosadienoyl-CoA => Coenzyme A + PA(18:3(6Z,9Z,12Z)/22:2(13Z,16Z)); catalyst: 1-Acyl-sn-glycerol-3-phosphate acyltransferase (Agpat2)
4. PA(18:3(6Z,9Z,12Z)/22:2(13Z,16Z)) + Water => DG(18:3(6Z,9Z,12Z)/22:2(13Z,16Z)/0:0) + Phosphate; catalyst: Phosphatidate phosphatase (Lpin1)
5. DG(18:3(6Z,9Z,12Z)/22:2(13Z,16Z)/0:0) + Arachidonyl-CoA => TG(18:3(6Z,9Z,12Z)/22:2(13Z,16Z)/20:4(5Z,8Z,11Z,14Z)) + Coenzyme A; catalyst: Diacylglycerol O-acyltransferase

References:
PMID 3027100, PMID 3755721, PMID 3015943, PMID 1721057, PMID 16682971, PMID 16141072, PMID 9299423, PMID 14656967, PMID 15367102, PMID 11792863, PMID 11138012, PMID 9789033

Pathway: De Novo Triacylglycerol Biosynthesis TG(18:3(6Z,9Z,12Z)/22:2(13Z,16Z)/20:4(5Z,8Z,11Z,14Z)) (SMP0137802)